One subsystem of filtered-Reactions.tbl (DriesClose/Validation-PaRMMoSaHN), a genome-scale metabolic model of an organism or community that the file does not name: 9 reactions and 4 genes.

- PRPP + Adenine => PPi + H+ + AMP in the cytosol. AMP:diphosphate phospho-D-ribosyltransferase (EC 2.4.2.7), encoded by KDHFCO_00090 or KDHFCO_03220 or KDHFCO_05205.
- PRPP + HYXN => PPi + H+ + IMP in the cytosol. IMP:diphosphate phospho-D-ribosyltransferase (EC 2.4.2.8), encoded by KDHFCO_00090 or KDHFCO_05205.
- PRPP + Guanine => PPi + H+ + GMP in the cytosol. GMP:diphosphate 5-phospho-alpha-D-ribosyltransferase (EC 2.4.2.7), encoded by KDHFCO_00090 or KDHFCO_03220 or KDHFCO_05205 or KDHFCO_07060.
- PRPP + XAN => PPi + H+ + XMP in the cytosol. XMP:pyrophosphate phosphoribosyltransferase (EC 2.4.2.22), encoded by KDHFCO_00090 or KDHFCO_05205 or KDHFCO_07060.
- PRPP + 5-Amino-4-imidazolecarboxyamide => PPi + H+ + AICAR in the cytosol. 1-(5'-Phosphoribosyl)-5-amino-4-imidazolecarboxamide:pyrophosphate phosphoribosyltransferase (EC 2.4.2.7), encoded by KDHFCO_03220.
- PPi + H+ + AICAR <=> PRPP + C04051 in the cytosol. adenine phosphoribosyltransferase (EC 2.4.2.7), encoded by KDHFCO_03220.
- PRPP + Mercaptopurine <=> PPi + 6-Thioinosine 5'-monophosphate in the cytosol. 6-thioinosine 5'-monophosphate:diphosphate phospho-D-ribosyltransferase (EC 2.4.2.8), encoded by KDHFCO_00090 or KDHFCO_05205.
- PRPP + 6-Methylmercaptopurine => PPi + 6-Methylthioinosine-5'-monophosphate in the cytosol. 6-methylthiopurine 5'-monophosphate ribonucleotide:diphosphate phospho-D-ribosyltransferase (EC 2.4.2.8), encoded by KDHFCO_00090 or KDHFCO_05205.
- PRPP + Thioguanine <=> PPi + 6-Thioguanosine monophosphate in the cytosol. 6-thioguanosine monophosphate:diphosphate phospho-D-ribosyltransferase (EC 2.4.2.8), encoded by KDHFCO_00090 or KDHFCO_05205.

Subsystem: adenine salvage